EMBL GEMs Scardovia inopinata JCM 12537: Valine, leucine, and isoleucine metabolism
Organism: Scardovia inopinata JCM 12537
4 reactions and 2 genes.
The model file names no subsystems; reactions are grouped by the subsystem or pathway that their identifiers have in BiGG, VMH, KEGG or MetaCyc, so a group may be only a fragment of its pathway.

reaction | equation | compartment | EC | gene rule | PMID
Isoleucine transaminase | 2-Oxoglutarate + L-Isoleucine ⇌ (S)-3-Methyl-2-oxopentanoate + L-Glutamate | cytosol | 2.6.1.42 | WP_006293781.1 | -
Leucine transaminase | 2-Oxoglutarate + L-Leucine ⇌ 4-Methyl-2-oxopentanoate + L-Glutamate | cytosol | 2.6.1.67 | WP_006293781.1 | -
Valine transaminase | 2-Oxoglutarate + L-Valine ⇌ 3-Methyl-2-oxobutanoate + L-Glutamate | cytosol | 2.6.1.6 | WP_006293781.1 | -
L-threonine deaminase | L-Threonine → 2-Oxobutanoate + Ammonium | cytosol | 4.3.1.19 | WP_006292482.1 | -